Geraniol degradation in Streptococcus agalactiae LMG 15085
Subsystem of AGORA2 Streptococcus agalactiae LMG 15085, a genome-scale metabolic model of Streptococcus agalactiae LMG 15085, version 2.01. It holds 3 reactions and 5 genes.

reaction | equation | compartment | EC | gene rule | PMID
GRNLOR: geranial:NAD+ oxidoreductase | H2O + NAD+ + trans-Citral <=> Geranic acid + 2 H+ + NADH | cytosol | - | SAG0084_RS111170 or WP_000542446.1 | -
HMHOR: 3-hydroxy-5-methylhex-4-enoyl-CoA:NAD+ oxidoreductase | 3-Hydroxy-5-methylhex-4-enoyl-CoA + NAD+ <=> 5-Methyl-3-oxo-4-hexenoyl-CoA + H+ + NADH | cytosol | - | SAG0084_RS113055 | -
HMPGCOAAL: 3-hydroxy-3-(4-methylpent-3-en-1-yl)glutaryl-CoA acetate-lyase | 3-Hydroxy-3-(4-methylpent-3-en-1-yl)glutaryl-CoA <=> 7-Methyl-3-oxo-6-octenoyl-CoA + Acetate | cytosol | - | SAG0084_RS118040 or WP_000654095.1 | -

Genes: SAG0084_RS111170, WP_000542446.1, SAG0084_RS113055, SAG0084_RS118040, WP_000654095.1